2702.497 (emmamglass/bacterialvaginosis_interactions): genome-scale metabolic model of Gardnerella vaginalis
File 2702.497.sbml in the GitHub repository emmamglass/bacterialvaginosis_interactions.

The model has 739 reactions, 801 metabolites and 315 genes. Metabolites by compartment: cytosol 726, extracellular 75.
The model file names no subsystems; reactions are grouped by the subsystem or pathway that their identifiers have in BiGG, VMH, KEGG or MetaCyc, so a group may be only a fragment of its pathway.

Subsystems (reactions, genes):
- Reactions with no subsystem: 102, 31
- Exchange and demand reactions: 76, 0
- Transport: 66, 0
- Purine metabolism: 55, 46
- Fatty acid biosynthesis: 34, 5
- Pyrimidine metabolism: 30, 27
- Metabolism of xenobiotics by cytochrome P450: 19, 1
- Cysteine and methionine metabolism: 16, 15
- Glycolysis / Gluconeogenesis: 16, 20
- Phenylalanine, tyrosine and tryptophan biosynthesis: 14, 12
- Pentose phosphate pathway: 13, 14
- One carbon pool by folate: 12, 8
- Arginine and proline metabolism: 12, 9
- Lipopolysaccharide biosynthesis: 11, 0
- Folate biosynthesis: 10, 6
- Alanine, aspartate and glutamate metabolism: 10, 13
- Pantothenate and CoA biosynthesis: 9, 6
- Terpenoid backbone biosynthesis: 9, 6
- Glycine, serine and threonine metabolism: 9, 8
- Glycerophospholipid metabolism: 9, 5
- Peptidoglycan biosynthesis: 8, 6
- Nicotinate and nicotinamide metabolism: 8, 6
- Starch and sucrose metabolism: 8, 13
- Thiamine metabolism: 7, 5
- Amino sugar and nucleotide sugar metabolism: 7, 4
- Porphyrin and chlorophyll metabolism: 7, 7
- Phenylalanine metabolism: 6, 5
- Tyrosine metabolism: 5, 4
- Drug metabolism - other enzymes: 5, 5
- Glycerolipid metabolism: 5, 5
- Pyruvate metabolism: 5, 4
- Lysine biosynthesis: 4, 8
- Citrate cycle (TCA cycle): 4, 4
- Selenocompound metabolism: 4, 6
- Propanoate metabolism: 4, 4
- Aminobenzoate degradation: 4, 2
- Valine, leucine and isoleucine degradation: 4, 3
- Riboflavin metabolism: 4, 3
- Fructose and mannose metabolism: 3, 4
- Taurine and hypotaurine metabolism: 3, 2
- Streptomycin biosynthesis: 3, 3
- Galactose metabolism: 3, 5
- Carbon fixation in photosynthetic organisms: 3, 3
- Valine, leucine and isoleucine biosynthesis: 3, 3
- Nitrogen metabolism: 3, 5
- Sphingolipid metabolism: 3, 2
- D-Glutamine and D-glutamate metabolism: 3, 3
- Fatty Acid Degradation: 3, 2
- superpathway of seleno-compound metabolism: 2, 2
- Glyoxylate and dicarboxylate metabolism: 2, 2
- D-Alanine metabolism: 2, 4
- Glutathione metabolism: 2, 1
- molybdenum cofactor biosynthesis: 2, 3
- Cyanoamino acid metabolism: 2, 2
- Aminoacyl-tRNA biosynthesis: 2, 4
- Biotin metabolism: 2, 1
- Vitamin B6 metabolism: 2, 1
- Methane metabolism: 2, 2
- Chloroalkane and chloroalkene degradation: 2, 2
- Inositol phosphate metabolism: 2, 1
- Naphthalene degradation: 2, 1
- pyoverdine I biosynthesis: 2, 0
- Carotenoid biosynthesis: 2, 0
- anhydromuropeptides recycling II: 2, 0
- hypotaurine degradation: 2, 0
- canavanine degradation: 2, 0
- archaetidylserine and archaetidylethanolamine biosynthesis: 2, 0
- Sulfur metabolism: 1, 1
- Biosynthesis of ansamycins: 1, 1
- S-methyl-5'-thioadenosine degradation III: 1, 1
- lactose degradation II: 1, 1
- Styrene degradation: 1, 1
- Tryptophan metabolism: 1, 1
- Drug metabolism - cytochrome P450: 1, 1
- cyanate degradation: 1, 1
- ribose phosphorylation: 1, 1
- Limonene and pinene degradation: 1, 1
- Caprolactam degradation: 1, 1
- Butirosin and neomycin biosynthesis: 1, 1
- Ascorbate and aldarate metabolism: 1, 2
- Phenylpropanoid biosynthesis: 1, 2
- enterobacterial common antigen biosynthesis: 1, 1
- Steroid hormone biosynthesis: 1, 1
- N-Glycan biosynthesis: 1, 2
- Chlorocyclohexane and chlorobenzene degradation: 1, 1
- Fatty acid elongation: 1, 1
- glycerol degradation V: 1, 1
- Pentose and glucuronate interconversions: 1, 1
- Butanoate metabolism: 1, 1
- Ubiquinone and other terpenoid-quinone biosynthesis: 1, 1
- NAD/NADH phosphorylation and dephosphorylation: 1, 0
- fructoselysine and psicoselysine degradation: 1, 0
- ADP-L-glycero-beta-D-manno-heptose biosynthesis: 1, 0
- trehalose biosynthesis VII: 1, 0
- Flavonoid biosynthesis: 1, 0
- poly(ribitol phosphate) wall teichoic acid biosynthesis I (B. subtilis): 1, 0
- Toluene degradation: 1, 0
- indole-3-acetate degradation: 1, 0
- Stilbenoid, diarylheptanoid and gingerol biosynthesis: 1, 0
- resveratrol degradation: 1, 0
- formaldehyde assimilation I (serine pathway): 1, 0
- Benzoate degradation: 1, 0
- L-methionine biosynthesis IV (archaea): 1, 0
- GDP-D-glycero-alpha-D-manno-heptose biosynthesis: 1, 0
- 1,3-propanediol biosynthesis (engineered): 1, 0
- hydrogen production I: 1, 0
- iron reduction and absorption: 1, 0

Biomass reaction Biomass Reaction: 0.4 Protein biosynthesis + 0.15 RNA transcription + 0.05 DNA replication + 0.05 Lipid + 0.2 Cell Wall polymer + 0.2 Cofactor Pool + 20 H2O + 20 ATP => Biomass + 20 ADP + 20 Phosphate